AGORA2 Escherichia coli FVEC1302: Sphingolipid metabolism
Organism: Escherichia coli FVEC1302
12 reactions and 7 genes.

reaction | equation | compartment | EC | gene rule | PMID
N-Acetyl-D-galactosaminyl-(N-acetylneuraminyl)-D-galactosyl-D-glucosylceramide Hydrolase | N-Acetyl-D-galactosaminyl-1,4-beta-N-acetylneuraminyl-2,3-alpha-D- galactosyl-1,4-beta-D-glucosylceramide + H2O <=> N-acetylneuraminate + GA2 | cytosol | - | WP_000871518.1 | -
(N-Acetylneuraminyl)-D-galactosyl-D-glucosylceramide hydrolase | beta-D-Galactosyl-1,4-beta-D-glucosylceramide + N-acetylneuraminate <=> alpha-N-acetylneuraminosyl-(2->3)-beta-D-galactosyl-(1->4)-beta-D-glucosylceramide(1-) + H2O | cytosol | - | WP_000871518.1 | -
beta-D-Galactosyl-1,4-beta-D-glucosylceramide galactohydrolase | beta-D-Galactosyl-1,4-beta-D-glucosylceramide + H2O <=> D-Galactose + D-glucosyl-N-acylsphingosine | cytosol | - | WP_000177868.1 or ECFG_RS19990 | -
beta-D-Galactosyl-1,4-beta-D-glucosylceramide galactohydrolase | beta-D-Galactosyl-1,4-beta-D-glucosylceramide + H2O <=> beta D-Galactose + D-glucosyl-N-acylsphingosine | cytosol | - | WP_000177868.1 or ECFG_RS19990 | -
Phosphatidate Phosphatase | ceramide 1-phosphate(2-) + H2O => N-acylsphingosine + phosphate | cytosol | 3.1.3.4 | WP_001309561.1 | -
Sphingomyelin Synthase (Homo Sapiens) | N-acylsphingosine + Phosphatidylcholine => diglyceride + sphingomyelin betaine | cytosol | - | WP_000461642.1 | -
Phosphatidate Phosphatase | H2O + sphingosine 1-phosphate(1-) => phosphate + sphingosine(1+) | cytosol | 3.1.3.4 | WP_001309561.1 | -
Sialidase, Cytosol (Neu2) | N-acetylneuraminosyl-D-galactosyl-N-acetyl-D-galactosaminyl-(N-acetylneuraminosyl)-D-galactosyl-D-glucosylceramide dianion + H2O => N-acetylneuraminate + ganglioside GM1 | cytosol | - | WP_000871518.1 | -
Serine C-Palmitoyltransferase | H+ + Palmitoyl-CoA (n-C16:0CoA) + L-serine => (2S)-1-hydroxy-3-oxooctadecan-2-aminium + CO2 + CoA | cytosol | 2.3.1.50 | WP_000184828.1 | -
3-Sn-Phosphatidate Phosphohydrolase Sphingolipid Metabolism | H2O + (2S,3R)-2-azaniumyl-3-hydroxyoctadecyl phosphate => phosphate + sphinganine(1+) | cytosol | 3.1.3.4 | WP_001309561.1 | -
S-Adenosyl-L-Methionine:Methylethanolamine Phosphate N-Methyltransferase | N-methylethanolaminium phosphate(1-) + S-Adenosyl-L-methionine <=> Phosphodimethylethanolamine + S-Adenosyl-L-homocysteine + 2 H+ | cytosol | 2.1.1.103 | WP_000139072.1 | -
S-Adenosyl-L-Methionine:Phosphodimethylethanolamine N-Methyltransferase | Phosphodimethylethanolamine + S-Adenosyl-L-methionine <=> S-Adenosyl-L-homocysteine + choline phosphate(1-) | cytosol | 2.1.1.103 | WP_000139072.1 | -

Genes: WP_000871518.1, WP_000177868.1, ECFG_RS19990, WP_001309561.1, WP_000184828.1, WP_000461642.1, WP_000139072.1